One subsystem of iGC535_Chlorobenzene (abzuniga22/gem3), a genome-scale metabolic model of Nitrosomonas europaea: 9 reactions and 7 genes.

- L-Aspartate + H+ => Beta-Alanine + CO2 in the cytosol. Aspartate 1-decarboxylase (EC 4.1.1.11, 4.1.1.15), no gene assigned.
- Beta-Alanine + ATP + (R)-Pantoate => AMP + H+ + (R)-Pantothenate + Diphosphate in the cytosol. Pantothenate synthase (EC 6.3.2.1), encoded by ALW85_RS00415.
- ATP + (R)-Pantothenate => D-4'-Phosphopantothenate + ADP + H+ in the cytosol. Pantothenate kinase (EC 2.7.1.33), encoded by ALW85_RS12830.
- D-4'-Phosphopantothenate + CTP + L-Cysteine => N-((R)-4-Phosphopantothenoyl)-L-cysteine + CMP + H+ + Diphosphate in the cytosol. Phosphopantothenate-cysteine ligase (EC 6.3.2.5), encoded by ALW85_RS07655.
- N-((R)-4-Phosphopantothenoyl)-L-cysteine + H+ => CO2 + Pantetheine 4'-phosphate in the cytosol. Phosphopantothenoylcysteine decarboxylase (EC 4.1.1.36), encoded by ALW85_RS07655.
- ATP + H+ + Pantetheine 4'-phosphate => Dephospho-CoA + Diphosphate in the cytosol. Pantetheine-phosphate adenylyltransferase (EC 2.7.7.3), encoded by ALW85_RS05055.
- ATP + Dephospho-CoA => ADP + CoA + H+ in the cytosol. Dephospho-CoA kinase (EC 2.7.1.24), encoded by ALW85_RS03145.
- 3-Methyl-2-oxobutanoate + H2O + 5,10-Methylenetetrahydrofolate => 2-Dehydropantoate + 5,6,7,8-Tetrahydrofolate in the cytosol. 3-methyl-2-oxobutanoate hydroxymethyltransferase (EC 2.1.2.11), encoded by ALW85_RS00410.
- 2-Dehydropantoate + H+ + NADPH => NADP+ + (R)-Pantoate in the cytosol. 2-dehydropantoate 2-reductase (EC 1.1.1.169), encoded by ALW85_RS06890.

Genes: ALW85_RS03145, ALW85_RS06890, ALW85_RS00410, ALW85_RS00415, ALW85_RS12830, ALW85_RS07655, ALW85_RS05055

Subsystem: Pantothenate and CoA biosynthesis